Selenocompound metabolism in Stenotrophomonas maltophilia
Subsystem of 40324.967 (emmamglass/ProbioticsAndWomensHealth), a genome-scale metabolic model of Stenotrophomonas maltophilia. It holds 9 reactions and 27 genes.
The model file names no subsystems; reactions are grouped by the subsystem or pathway that their identifiers have in BiGG, VMH, KEGG or MetaCyc, so a group may be only a fragment of its pathway.
Gene identifiers with a prefix, such as fer:FNB15_04195, appear to be sequence matches in KEGG and can belong to other species.

reaction | equation | compartment | EC | gene rule | PMID
rxn23129_c: ATP:selenate adenylyltransferase | Selenate + ATP ⇌ PPi + Adenylylselenate | cytosol | 2.7.7.4 | fer:FNB15_04195 or ars:ADJ73_03155 or nio:NITINOP_1277 or pmob:HG718_01310 or rpd:RPD_1153 or sulr:B649_04385 or brq:CIT40_27720 or sno:Snov_3279 | -
rxn32752_c: Hydrogen selenide:NADP+ oxidoreductase | Selenite + 3 NADPH + 4 H+ ⇌ 3 H2O + 3 NADP + Selenide | cytosol | 1.8.1.-, 1.8.1.9 | sml:Smlt2343 or mmc:Mmcs_5310 or sma:SAVERM_7243 or gor:KTR9_0674 or git:C6V83_10585 or mter:4434518_02166 or chy:CHY_0560 or kra:Krad_0508 or tnr:Thena_0898 or ipo:Ilyop_2474 | -
rxn27531_c: Selenide,Water Dikinase | H2O + ATP + Selenide ⇌ Selenophosphate + Phosphate + AMP + H+ | cytosol | 2.7.9.3 | sml:Smlt3851 or bmed:GYM46_14115 | -
rxn35492_c: Selenocysteine synthase | L-Seryl-tRNA(Sec) + Selenophosphate ⇌ L-Selenocysteinyl-tRNA(Sec) + Phosphate + 2 H+ | cytosol | 2.9.1.1 | buj:BurJV3_3295 | -
rxn16213_c: methaneselenol:NADP+ oxidoreductase | Methylselenic acid + 2 NADPH + 3 H+ ⇌ Methaneselenol + 2 H2O + 2 NADP | cytosol | 1.8.1.9 | sml:Smlt2343 or mmc:Mmcs_5310 or sma:SAVERM_7243 or gor:KTR9_0674 or git:C6V83_10585 or mter:4434518_02166 or chy:CHY_0560 or kra:Krad_0508 or tnr:Thena_0898 or ipo:Ilyop_2474 | -
rxn16207_c: Se-methyl-L-selenocysteine methaneselenol-lyase (deaminating; pyruvate-forming) | H2O + Se-Methylselenocysteine ⇌ NH3 + Pyruvate + Methaneselenol | cytosol | 4.4.1.16 | buj:BurJV3_0509 | -
rxn03263_c: Selenomethionine methanethiol-lyase (deaminating) | Selenomethionine + H2O ⇌ Methaneselenol + NH3 + 2-Oxobutyrate | cytosol | 4.4.1.1, 4.4.1.11 | buj:BurJV3_0509 | -
rxn16206_c: 5-methyltetrahydropteroyltri-L-glutamate:L-selenohomocysteine Se-methyltransferase | 5-Methyltetrahydropteroyltri-L-glutamate + Selenohomocysteine ⇌ Tetrahydropteroyltri-L-glutamate + Selenomethionine | cytosol | 2.1.1.13, 2.1.1.14 | daa:AKL17_2636 or smz:SMD_2261 or stes:MG068_13525 or sml:Smlt3176 | -
rxn31264_c: O-phosphorylhomoserine phosphate-lyase (adding selenocysteine) | O-Phosphorylhomoserine + Selenocysteine ⇌ Phosphate + Selenocystathionine | cytosol | 2.5.1.48 | smz:SMD_3202 | -

Genes: fer:FNB15_04195, ars:ADJ73_03155, nio:NITINOP_1277, pmob:HG718_01310, rpd:RPD_1153, sulr:B649_04385, brq:CIT40_27720, sno:Snov_3279, sml:Smlt2343, mmc:Mmcs_5310, sma:SAVERM_7243, gor:KTR9_0674, git:C6V83_10585, mter:4434518_02166, chy:CHY_0560, kra:Krad_0508, tnr:Thena_0898, ipo:Ilyop_2474, sml:Smlt3851, bmed:GYM46_14115, daa:AKL17_2636, smz:SMD_2261, stes:MG068_13525, sml:Smlt3176, buj:BurJV3_0509, buj:BurJV3_3295, smz:SMD_3202